Cardiolipin Biosynthesis CL(18:1(11Z)/22:5(7Z,10Z,13Z,16Z,19Z)/22:5(7Z,10Z,13Z,16Z,19Z)/18:1(9Z)) (SMP0070737, PW071753)

Organism: Mus musculus
Category: Metabolite Pathway / Metabolic
Propagated by homology from SMP0028841

Description:
Cardiolipin (CL) is an important component of the inner mitochondrial membrane where it constitutes about 20% of the total lipid composition. It is essential for the optimal function of numerous enzymes that are involved in mitochondrial energy metabolism (Wikipedia). Cardiolipin biosynthesis occurs mainly in the mitochondria, but there also exists an alternative synthesis route for CDP-diacylglycerol that takes place in the endoplasmic reticulum. This second route may supplement this pathway. All membrane-localized enzymes are coloured dark green in the image. First, dihydroxyacetone phosphate (or glycerone phosphate) from glycolysis is used by the cytosolic enzyme glycerol-3-phosphate dehydrogenase [NAD(+)] to synthesize sn-glycerol 3-phosphate. Second, the mitochondrial outer membrane enzyme glycerol-3-phosphate acyltransferase esterifies an acyl-group to the sn-1 position of sn-glycerol 3-phosphate to form 1-acyl-sn-glycerol 3-phosphate (lysophosphatidic acid or LPA). Third, the enzyme 1-acyl-sn-glycerol-3-phosphate acyltransferase converts LPA into phosphatidic acid (PA or 1,2-diacyl-sn-glycerol 3-phosphate) by esterifying an acyl-group to the sn-2 position of the glycerol backbone. PA is then transferred to the inner mitochondrial membrane to continue cardiolipin synthesis. Fourth, magnesium-dependent phosphatidate cytidylyltransferase catalyzes the conversion of PA into CDP-diacylglycerol. Fifth, CDP-diacylglycerol--glycerol-3-phosphate 3-phosphatidyltransferase synthesizes phosphatidylglycerophosphate (PGP). Sixth, phosphatidylglycerophosphatase and protein-tyrosine phosphatase dephosphorylates PGP to form phosphatidylglycerol (PG). Last, cardiolipin synthase catalyzes the synthesis of cardiolipin by transferring a phosphatidyl group from a second CDP-diacylglycerol to PG. It requires a divalent metal cation cofactor.

Proteins:
Glycerol-3-phosphate acyltransferase 1, mitochondrial (Gpam, Q61586); Phosphatidylglycerophosphatase and protein-tyrosine phosphatase 1 (Ptpmt1, Q66GT5); CDP-diacylglycerol--glycerol-3-phosphate 3-phosphatidyltransferase, mitochondrial (Pgs1, Q8BHF7); Phosphatidate cytidylyltransferase 2 (Cds2, Q99L43); 1-acyl-sn-glycerol-3-phosphate acyltransferase epsilon (Agpat5, Q9D1E8); Cardiolipin synthase (CMP-forming) (Crls1, Q80ZM8); Glycerol-3-phosphate dehydrogenase [NAD(+)], cytoplasmic (Gpd1, P13707)

Metabolites:
CDP-DG(18:1(11Z)/22:5(7Z,10Z,13Z,16Z,19Z)); CDP-DG(22:5(7Z,10Z,13Z,16Z,19Z)/18:1(9Z)); CL(18:1(11Z)/22:5(7Z,10Z,13Z,16Z,19Z)/22:5(7Z,10Z,13Z,16Z,19Z)/18:1(9Z)); Clupanodonoyl-CoA; Coenzyme A; Cytidine monophosphate; Cytidine triphosphate; Dihydroxyacetone phosphate; Glycerol 3-phosphate; Hydrogen Ion; LPA(18:1(11Z)/0:0); NAD; NADH; PA(18:1(11Z)/22:5(7Z,10Z,13Z,16Z,19Z)); PG(18:1(11Z)/22:5(7Z,10Z,13Z,16Z,19Z)); PGP(18:1(11Z)/22:5(7Z,10Z,13Z,16Z,19Z)); Phosphate; Pyrophosphate; Water; cis-Vaccenoyl-CoA

Reactions:
1. NADH + Dihydroxyacetone phosphate + Hydrogen Ion => NAD + Glycerol 3-phosphate; enzyme: Glycerol-3-phosphate dehydrogenase [NAD(+)], cytoplasmic (Gpd1)
2. Glycerol 3-phosphate + cis-Vaccenoyl-CoA => Coenzyme A + LPA(18:1(11Z)/0:0); enzyme: Glycerol-3-phosphate acyltransferase 1, mitochondrial (Gpam)
3. Clupanodonoyl-CoA + LPA(18:1(11Z)/0:0) => Coenzyme A + PA(18:1(11Z)/22:5(7Z,10Z,13Z,16Z,19Z)); enzyme: 1-acyl-sn-glycerol-3-phosphate acyltransferase epsilon (Agpat5)
4. Transport: PA(18:1(11Z)/22:5(7Z,10Z,13Z,16Z,19Z)) [Mitochondrial Outer Membrane] => PA(18:1(11Z)/22:5(7Z,10Z,13Z,16Z,19Z)) [Mitochondrial Inner Membrane]
5. Cytidine triphosphate + PA(18:1(11Z)/22:5(7Z,10Z,13Z,16Z,19Z)) => CDP-DG(18:1(11Z)/22:5(7Z,10Z,13Z,16Z,19Z)) + Pyrophosphate; enzyme: Phosphatidate cytidylyltransferase 2 (Cds2); EC 2.7.7.41
6. CDP-DG(18:1(11Z)/22:5(7Z,10Z,13Z,16Z,19Z)) + Glycerol 3-phosphate => Cytidine monophosphate + PGP(18:1(11Z)/22:5(7Z,10Z,13Z,16Z,19Z)); enzyme: CDP-diacylglycerol--glycerol-3-phosphate 3-phosphatidyltransferase, mitochondrial (Pgs1); EC 2.7.8.5
7. Water + PGP(18:1(11Z)/22:5(7Z,10Z,13Z,16Z,19Z)) => Phosphate + PG(18:1(11Z)/22:5(7Z,10Z,13Z,16Z,19Z)); enzyme: Phosphatidylglycerophosphatase and protein-tyrosine phosphatase 1 (Ptpmt1)
8. CDP-DG(22:5(7Z,10Z,13Z,16Z,19Z)/18:1(9Z)) + PG(18:1(11Z)/22:5(7Z,10Z,13Z,16Z,19Z)) => Cytidine monophosphate + CL(18:1(11Z)/22:5(7Z,10Z,13Z,16Z,19Z)/22:5(7Z,10Z,13Z,16Z,19Z)/18:1(9Z)); enzyme: Cardiolipin synthase (CMP-forming) (Crls1)

Linked pathways:
Glycolysis via Dihydroxyacetone phosphate

References:
PMID 22409430